Organism: Homo sapiens
Category: Metabolic

## Description
A triglyceride (TG, triacylglycerol, TAG, or triacylglyceride) is an ester derived from glycerol and three fatty acids. Triglycerides are the main constituents of body fat in humans and other animals, as well as vegetable fat. They are also present in the blood to enable the bidirectional transference of adipose fat and blood glucose from the liver, and are a major component of human skin oils. (Wikipedia) De novo biosynthesis of triglycerides is also known as the phosphatidic acid pathway, and it is mainly associated with the liver and adipose tissue. All membrane-localized enzymes are coloured dark green in the image. First, dihydroxyacetone phosphate (or glycerone phosphate) from glycolysis is used by the cytosolic enzyme glycerol-3-phosphate dehydrogenase [NAD(+)] to synthesize sn-glycerol 3-phosphate. Second, the mitochondrial outer membrane enzyme glycerol-3-phosphate acyltransferase esterifies an acyl-group to the sn-1 position of sn-glycerol 3-phosphate to form 1-acyl-sn-glycerol 3-phosphate (lysophosphatidic acid or LPA). The next three steps are localized to the endoplasmic reticulum membrane. The enzyme 1-acyl-sn-glycerol-3-phosphate acyltransferase converts LPA into phosphatidic acid (1,2-diacyl-sn-glycerol 3-phosphate) by esterifying an acyl-group to the sn-2 position of the glycerol backbone. Next, magnesium-dependent phosphatidate phosphatase catalyzes the conversion of phosphatidic acid into diacylglycerol. Last, the enzyme diacylglycerol O-acyltransferase synthesizes triacylglycerol from diacylglycerol and a fatty acyl-CoA.

## Steps
1. NADH + Dihydroxyacetone phosphate + Hydrogen Ion => NAD + Glycerol 3-phosphate; catalysed by Glycerol-3-phosphate dehydrogenase [NAD(+)], cytoplasmic (GPD1)
2. Nonadecanoyl-CoA + Glycerol 3-phosphate => Coenzyme A + LPA(19:0/0:0); catalysed by Glycerol-3-phosphate acyltransferase 1, mitochondrial (GPAM)
3. Isodocosanoyl-CoA + LPA(19:0/0:0) => Coenzyme A + PA(19:0/i-22:0); catalysed by 1-acyl-sn-glycerol-3-phosphate acyltransferase alpha (AGPAT1)
4. PA(19:0/i-22:0) + Water => DG(19:0/i-22:0/0:0) + Phosphate; catalysed by Phosphatidate phosphatase LPIN1 (LPIN1)
5. DG(19:0/i-22:0/0:0) + Isotridecanoyl-CoA => Coenzyme A + TG(19:0/i-22:0/i-13:0); catalysed by Diacylglycerol O-acyltransferase 1 (DGAT1)

## Linked pathways
Glycolysis via Dihydroxyacetone phosphate

## Proteins
Glycerol-3-phosphate acyltransferase 1, mitochondrial (GPAM, Q9HCL2); Glycerol-3-phosphate dehydrogenase [NAD(+)], cytoplasmic (GPD1, P21695); 1-acyl-sn-glycerol-3-phosphate acyltransferase alpha (AGPAT1, Q99943); Diacylglycerol O-acyltransferase 1 (DGAT1, O75907); Phosphatidate phosphatase LPIN1 (LPIN1, Q14693)

## Metabolites
Coenzyme A; DG(19:0/i-22:0/0:0); Dihydroxyacetone phosphate; Glycerol 3-phosphate; Hydrogen Ion; Isodocosanoyl-CoA; Isotridecanoyl-CoA; LPA(19:0/0:0); NAD; NADH; Nonadecanoyl-CoA; PA(19:0/i-22:0); Phosphate; TG(19:0/i-22:0/i-13:0); Water

## References
PMID 18238778, PMID 21873652, PMID 16214399, PMID 8944226, PMID 24549054, PMID 7772607, PMID 14702039, PMID 17974005

Pathway: De Novo Triacylglycerol Biosynthesis TG(19:0/i-22:0/i-13:0) (SMP0033561, PW034463)